Model Exported from COBRA Toolbox (aitorres2/Analysis-of-Metabolic-Interactions-in-a-Synthetic-Consortium-Including-Butyrogenic-Gut-Microbes): Reactions with no subsystem (part 1 of 5)
Organism: Bifidobacterium animalis
1026 reactions and 510 genes.

reaction | equation | compartment | EC | gene rule | PMID
1,2 diacylglycerol transport via flipping (periplasm to cytoplasm, n-C12:0) | 1,2-Diacyl-sn-glycerol (didodecanoyl, n-C12:0) [periplasm] → 1,2-Diacyl-sn-glycerol (didodecanoyl, n-C12:0) [cytosol] | several | - | - | -
Diacylglycerol kinase (n-C12:0) | 1,2-Diacyl-sn-glycerol (didodecanoyl, n-C12:0) + ATP → ADP + H+ + 1,2-didodecanoyl-sn-glycerol 3-phosphate | cytosol | - | - | -
CDP-diacylglycerol synthetase (n-C12:0) | CTP + H+ + 1,2-didodecanoyl-sn-glycerol 3-phosphate → CDP-1,2-didodecanoylglycerol + Diphosphate | cytosol | 2.7.7.41 | RVCYZ000057 | -
Phosphatidylglycerol synthase (n-C12:0) | CDP-1,2-didodecanoylglycerol + Glycerol 3-phosphate → CMP + H+ + Phosphatidylglycerophosphate (didodecanoyl, n-C12:0) | cytosol | 2.7.8.5 | - | -
Phosphatidylglycerophosphate transport via ABC system (n-C12:0, periplasm) | ATP [cytosol] + H2O [cytosol] + Phosphatidylglycerophosphate (didodecanoyl, n-C12:0) [cytosol] → ADP [cytosol] + H+ [cytosol] + Phosphatidylglycerophosphate (didodecanoyl, n-C12:0) [periplasm] + Phosphate [cytosol] | several | - | RVCYZ000825 or RVCYZ001419 | -
Phosphatidylglycerol phosphate phosphatase (periplasm, n-C14:0) | H2O + Phosphatidylglycerophosphate (didodecanoyl, n-C12:0) → Phosphatidylglycerol (didodecanoyl, n-C12:0) + Phosphate | periplasm | 3.1.3.27 | - | -
Phosphatidylserine syntase (n-C12:0) | CDP-1,2-didodecanoylglycerol + L-Serine → CMP + H+ + Phosphatidylserine (didodecanoyl, n-C12:0) | cytosol | 2.7.8.8 | - | -
Phosphatidylserine decarboxylase (n-C12:0) | H+ + Phosphatidylserine (didodecanoyl, n-C12:0) → CO2 + Phosphatidylethanolamine (didodecanoyl, n-C12:0) | cytosol | 4.1.1.65 | - | -
Phosphatidylethanolamine transport via ABC system (n-C12:0, periplasm) | ATP [cytosol] + H2O [cytosol] + Phosphatidylethanolamine (didodecanoyl, n-C12:0) [cytosol] → ADP [cytosol] + H+ [cytosol] + Phosphatidylethanolamine (didodecanoyl, n-C12:0) [periplasm] + Phosphate [cytosol] | several | - | RVCYZ000825 or RVCYZ001419 | -
Phosphatidate transport via ABC system (n-C12:0, periplasm) | ATP [cytosol] + H2O [cytosol] + 1,2-didodecanoyl-sn-glycerol 3-phosphate [cytosol] → ADP [cytosol] + H+ [cytosol] + 1,2-didodecanoyl-sn-glycerol 3-phosphate [periplasm] + Phosphate [cytosol] | several | - | RVCYZ000825 or RVCYZ001419 | -
1,2 diacylglycerol transport via flipping (periplasm to cytoplasm, n-C14:0) | 1,2-Diacyl-sn-glycerol (ditetradecanoyl, n-C14:0) [periplasm] → 1,2-Diacyl-sn-glycerol (ditetradecanoyl, n-C14:0) [cytosol] | several | - | - | -
Diacylglycerol kinase (n-C14:0) | 1,2-Diacyl-sn-glycerol (ditetradecanoyl, n-C14:0) + ATP → ADP + H+ + 1,2-ditetradecanoyl-sn-glycerol 3-phosphate | cytosol | - | - | -
CDP-diacylglycerol synthetase (n-C14:0) | CTP + H+ + 1,2-ditetradecanoyl-sn-glycerol 3-phosphate → CDP-1,2-ditetradecanoylglycerol + Diphosphate | cytosol | 2.7.7.41 | RVCYZ000057 | -
Phosphatidylglycerol synthase (n-C14:0) | CDP-1,2-ditetradecanoylglycerol + Glycerol 3-phosphate → CMP + H+ + Phosphatidylglycerophosphate (ditetradecanoyl, n-C14:0) | cytosol | - | - | -
Phosphatidylglycerophosphate transport via ABC system (n-C14:0, periplasm) | ATP [cytosol] + H2O [cytosol] + Phosphatidylglycerophosphate (ditetradecanoyl, n-C14:0) [cytosol] → ADP [cytosol] + H+ [cytosol] + Phosphatidylglycerophosphate (ditetradecanoyl, n-C14:0) [periplasm] + Phosphate [cytosol] | several | - | RVCYZ000825 or RVCYZ001419 | -
Phosphatidylglycerol phosphate phosphatase (periplasm, n-C14:0) | H2O + Phosphatidylglycerophosphate (ditetradecanoyl, n-C14:0) → Phosphatidylglycerol (ditetradecanoyl, n-C14:0) + Phosphate | periplasm | - | - | -
Cardiolipin synthase (periplasmic, n-C14:0) | 2 Phosphatidylglycerol (ditetradecanoyl, n-C14:0) ⇌ Cardiolipin (tetratetradecanoyl, n-C14:0) + Glycerol | periplasm | - | - | -
Cardiolipin hydrolase (periplasm, n-C14:0) | Cardiolipin (tetratetradecanoyl, n-C14:0) + H2O → H+ + 1,2-ditetradecanoyl-sn-glycerol 3-phosphate + Phosphatidylglycerol (ditetradecanoyl, n-C14:0) | periplasm | - | - | -
Glycerol transport via channel (periplasm) | Glycerol [cytosol] ⇌ Glycerol [periplasm] | several | - | none (spontaneous) | -
Phosphatidate transport via ABC system (n-C14:0, periplasm) | ATP [cytosol] + H2O [cytosol] + 1,2-ditetradecanoyl-sn-glycerol 3-phosphate [cytosol] → ADP [cytosol] + H+ [cytosol] + 1,2-ditetradecanoyl-sn-glycerol 3-phosphate [periplasm] + Phosphate [cytosol] | several | - | RVCYZ000825 or RVCYZ001419 | -
1,2 diacylglycerol transport via flipping (periplasm to cytoplasm, n-C14:1) | 1,2-Diacyl-sn-glycerol (ditetradec-7-enoyl, n-C14:1) [periplasm] → 1,2-Diacyl-sn-glycerol (ditetradec-7-enoyl, n-C14:1) [cytosol] | several | - | - | -
Diacylglycerol kinase (n-C14:1) | 1,2-Diacyl-sn-glycerol (ditetradec-7-enoyl, n-C14:1) + ATP → ADP + H+ + 1,2-ditetradec-7-enoyl-sn-glycerol 3-phosphate | cytosol | - | - | -
CDP-diacylglycerol synthetase (n-C14:1) | CTP + H+ + 1,2-ditetradec-7-enoyl-sn-glycerol 3-phosphate → CDP-1,2-ditetradec-7-enoylglycerol + Diphosphate | cytosol | 2.7.7.41 | RVCYZ000057 | -
Phosphatidylglycerol synthase (n-C14:1) | CDP-1,2-ditetradec-7-enoylglycerol + Glycerol 3-phosphate → CMP + H+ + Phosphatidylglycerophosphate (ditetradec-7-enoyl, n-C14:1) | cytosol | - | - | -
Phosphatidylglycerophosphate transport via ABC system (n-C14:1, periplasm) | ATP [cytosol] + H2O [cytosol] + Phosphatidylglycerophosphate (ditetradec-7-enoyl, n-C14:1) [cytosol] → ADP [cytosol] + H+ [cytosol] + Phosphatidylglycerophosphate (ditetradec-7-enoyl, n-C14:1) [periplasm] + Phosphate [cytosol] | several | - | RVCYZ000825 or RVCYZ001419 | -
Phosphatidylglycerol phosphate phosphatase (periplasm, n-C14:1) | H2O + Phosphatidylglycerophosphate (ditetradec-7-enoyl, n-C14:1) → Phosphatidylglycerol (ditetradec-7-enoyl, n-C14:1) + Phosphate | periplasm | - | - | -
Phosphatidylserine syntase (n-C14:1) | CDP-1,2-ditetradec-7-enoylglycerol + L-Serine → CMP + H+ + Phosphatidylserine (ditetradec-7-enoyl, n-C14:1) | cytosol | - | - | -
Phosphatidylserine decarboxylase (n-C14:1) | H+ + Phosphatidylserine (ditetradec-7-enoyl, n-C14:1) → CO2 + Phosphatidylethanolamine (ditetradec-7-enoyl, n-C14:1) | cytosol | - | - | -
Phosphatidylethanolamine transport via ABC system (n-C14:1, periplasm) | ATP [cytosol] + H2O [cytosol] + Phosphatidylethanolamine (ditetradec-7-enoyl, n-C14:1) [cytosol] → ADP [cytosol] + H+ [cytosol] + Phosphatidylethanolamine (ditetradec-7-enoyl, n-C14:1) [periplasm] + Phosphate [cytosol] | several | - | RVCYZ000825 or RVCYZ001419 | -
Phosphatidate transport via ABC system (n-C14:1, periplasm) | ATP [cytosol] + H2O [cytosol] + 1,2-ditetradec-7-enoyl-sn-glycerol 3-phosphate [cytosol] → ADP [cytosol] + H+ [cytosol] + 1,2-ditetradec-7-enoyl-sn-glycerol 3-phosphate [periplasm] + Phosphate [cytosol] | several | - | RVCYZ000825 or RVCYZ001419 | -
1,2 diacylglycerol transport via flipping (periplasm to cytoplasm, n-C16:0) | 1,2-Diacyl-sn-glycerol (dihexadecanoyl, n-C16:0) [periplasm] → 1,2-Diacyl-sn-glycerol (dihexadecanoyl, n-C16:0) [cytosol] | several | - | - | -
Diacylglycerol kinase (n-C16:0) | 1,2-Diacyl-sn-glycerol (dihexadecanoyl, n-C16:0) + ATP → ADP + H+ + 1,2-dihexadecanoyl-sn-glycerol 3-phosphate | cytosol | 2.7.1.107 | RVCYZ000520 | -
CDP-diacylglycerol synthetase (n-C16:0) | CTP + H+ + 1,2-dihexadecanoyl-sn-glycerol 3-phosphate → CDP-1,2-dihexadecanoylglycerol + Diphosphate | cytosol | 2.7.7.41 | RVCYZ000057 | -
Phosphatidylglycerol synthase (n-C16:0) | CDP-1,2-dihexadecanoylglycerol + Glycerol 3-phosphate → CMP + H+ + Phosphatidylglycerophosphate (dihexadecanoyl, n-C16:0) | cytosol | 2.7.8.5 | RVCYZ000040 or RVCYZ001215 | -
Phosphatidylglycerophosphate transport via ABC system (n-C16:0, periplasm) | ATP [cytosol] + H2O [cytosol] + Phosphatidylglycerophosphate (dihexadecanoyl, n-C16:0) [cytosol] → ADP [cytosol] + H+ [cytosol] + Phosphatidylglycerophosphate (dihexadecanoyl, n-C16:0) [periplasm] + Phosphate [cytosol] | several | - | RVCYZ000825 or RVCYZ001419 | -
Phosphatidylglycerol phosphate phosphatase (periplasm, n-C16:0) | H2O + Phosphatidylglycerophosphate (dihexadecanoyl, n-C16:0) → Phosphatidylglycerol (dihexadecanoyl, n-C16:0) + Phosphate | periplasm | 3.1.3.27 | - | -
Phospholipase A1 (phosphatidylglycerol, n-C16:0) (periplasm) | H2O + Phosphatidylglycerol (dihexadecanoyl, n-C16:0) → 2-Acyl-sn-glycero-3-phosphoglycerol (n-C16:0) + H+ + Hexadecanoate (n-C16:0) | periplasm | - | - | -
2-Acyl-sn-glycero-3-phosphoglycerol (n-C16:0) transporter via facilitated diffusion (periplasm) | 2-Acyl-sn-glycero-3-phosphoglycerol (n-C16:0) [periplasm] → 2-Acyl-sn-glycero-3-phosphoglycerol (n-C16:0) [cytosol] | several | - | - | -
Fatty-acid-CoA ligase (hexadecanoate transport via vectoral Co-A coupling) | ATP [cytosol] + CoA [cytosol] + H+ [periplasm] + Hexadecanoate (n-C16:0) [periplasm] → AMP [cytosol] + H+ [cytosol] + Palmitoyl-CoA (n-C16:0CoA) [cytosol] + Diphosphate [cytosol] | several | - | - | -
1 acylglycerol 3 phosphate O acyltransferase | 0.01 1 Acyl sn glycerol 3 phsophate C1868H3636O700P100 + 0.07 Iso C170 CoA C38H64N7O17P3S1 + 0.17 Anteiso C170 CoA C38H64N7O17P3S1 + 0.01 Iso C140 CoA C35H58N7O17P3S1 + 0.2 Iso C150 CoA C36H60N7O17P3S1 + 0.34 Anteiso C150 CoA C36H60N7O17P3S1 + 0.05 Iso C160 CoA C37H62N7O17P3S1 + 0.1 Palmitoyl-CoA (n-C16:0CoA) + 0.03 Stearyl CoA n C180CoA + 0.03 Tetradecanoyl-CoA (n-C14:0CoA) ⇌ 0.01 1 2 diacyl sn glycerol 3 phosphate C3436H6572O800P100 + CoA | cytosol | - | - | -
Fatty-acid-CoA thioesterase (hexadecanoate) | H2O + Palmitoyl-CoA (n-C16:0CoA) → CoA + H+ + Hexadecanoate (n-C16:0) | cytosol | 3.1.2.2, 3.1.2.22 | RVCYZ000324 | -
Acyl-[acyl-carrier-protein] synthetase  (n-C16:0) | Acyl carrier protein + ATP + Hexadecanoate (n-C16:0) → AMP + Palmitoyl-ACP (n-C16:0ACP) + Diphosphate | cytosol | 6.2.1.20 | - | -
1-hexadecanoyl-sn-glycerol 3-phosphate O-acyltransferase (n-C16:0) | 1-hexadecanoyl-sn-glycerol 3-phosphate + Palmitoyl-ACP (n-C16:0ACP) → Acyl carrier protein + 1,2-dihexadecanoyl-sn-glycerol 3-phosphate | cytosol | 2.3.1.51 | RVCYZ001226 | -
Acyl-[acyl-carrier-protein] synthetase  (n-C18:0) | Acyl carrier protein + ATP + Octadecanoate (n-C18:0) → AMP + Octadecanoyl-ACP (n-C18:0ACP) + Diphosphate | cytosol | 6.2.1.20 | - | -
1-octadecanoyl-sn-glycerol 3-phosphate O-acyltransferase (n-C18:0) | 1-octadecanoyl-sn-glycerol 3-phosphate + Octadecanoyl-ACP (n-C18:0ACP) → Acyl carrier protein + 1,2-dioctadecanoyl-sn-glycerol 3-phosphate | cytosol | 2.3.1.51 | - | -
[acyl-carrier-protein] phosphodiesterase | Acyl carrier protein + H2O → Apoprotein + H+ + Pantetheine 4'-phosphate | cytosol | 3.1.4.14 | - | -
Acyl-carrier protein synthase | Apoprotein + CoA → Acyl carrier protein + H+ + Adenosine 3',5'-bisphosphate | cytosol | 2.7.8.7 | RVCYZ000420 | -
3',5'-bisphosphate nucleotidase | H2O + Adenosine 3',5'-bisphosphate → AMP + Phosphate | cytosol | 3.1.3.7, 3.1.3.97 | - | -
Pantetheine-phosphate adenylyltransferase | ATP + H+ + Pantetheine 4'-phosphate → Dephospho-CoA + Diphosphate | cytosol | 2.7.7.3 | RVCYZ000386 | -
Dephospho-CoA kinase | ATP + Dephospho-CoA → ADP + CoA + H+ | cytosol | 2.7.1.24 | RVCYZ000616 | -
CDP-diacylglycerol synthetase (n-C18:0) | CTP + H+ + 1,2-dioctadecanoyl-sn-glycerol 3-phosphate → CDP-1,2-dioctadecanoylglycerol + Diphosphate | cytosol | 2.7.7.41 | RVCYZ000057 | -
Phosphatidylglycerol synthase (n-C18:0) | CDP-1,2-dioctadecanoylglycerol + Glycerol 3-phosphate → CMP + H+ + Phosphatidylglycerophosphate (dioctadecanoyl, n-C18:0) | cytosol | 2.7.8.5 | - | -
Phosphatidylglycerophosphate transport via ABC system (n-C18:0, periplasm) | ATP [cytosol] + H2O [cytosol] + Phosphatidylglycerophosphate (dioctadecanoyl, n-C18:0) [cytosol] → ADP [cytosol] + H+ [cytosol] + Phosphatidylglycerophosphate (dioctadecanoyl, n-C18:0) [periplasm] + Phosphate [cytosol] | several | - | RVCYZ000825 or RVCYZ001419 | -
Phosphatidylglycerol phosphate phosphatase (periplasm, n-C18:0) | H2O + Phosphatidylglycerophosphate (dioctadecanoyl, n-C18:0) → Phosphatidylglycerol (dioctadecanoyl, n-C18:0) + Phosphate | periplasm | 3.1.3.27 | - | -
Phospholipase A1 (phosphatidylglycerol, n-C18:0) (periplasm) | H2O + Phosphatidylglycerol (dioctadecanoyl, n-C18:0) → 2-Acyl-sn-glycero-3-phosphoglycerol (n-C18:0) + H+ + Octadecanoate (n-C18:0) | periplasm | - | - | -
2-Acyl-sn-glycero-3-phosphoglycerol (n-C18:0) transporter via facilitated diffusion (periplasm) | 2-Acyl-sn-glycero-3-phosphoglycerol (n-C18:0) [periplasm] → 2-Acyl-sn-glycero-3-phosphoglycerol (n-C18:0) [cytosol] | several | - | - | -
Fatty-acid-CoA ligase (octadecanoate transport via vectoral Co-A coupling) | ATP [cytosol] + CoA [cytosol] + H+ [periplasm] + Octadecanoate (n-C18:0) [periplasm] → AMP [cytosol] + H+ [cytosol] + Diphosphate [cytosol] + Stearoyl-CoA (n-C18:0CoA) [cytosol] | several | - | - | -
Fatty-acid-CoA thioesterase (octadecanoate) | H2O + Stearoyl-CoA (n-C18:0CoA) → CoA + H+ + Octadecanoate (n-C18:0) | cytosol | 3.1.2.2 | RVCYZ000324 | -
Fatty acid  CoA ligase  octadecanoate | ATP + CoA + Octadecanoate (n-C18:0) ⇌ AMP + Diphosphate + Stearyl CoA n C180CoA | cytosol | 6.2.1.3 | - | -
Glycerol 3 phosphate O acyltransferase | 0.07 Iso C170 CoA C38H64N7O17P3S1 + 0.17 Anteiso C170 CoA C38H64N7O17P3S1 + 0.01 Iso C140 CoA C35H58N7O17P3S1 + 0.2 Iso C150 CoA C36H60N7O17P3S1 + 0.34 Anteiso C150 CoA C36H60N7O17P3S1 + 0.05 Iso C160 CoA C37H62N7O17P3S1 + Glycerol 3-phosphate + 0.1 Palmitoyl-CoA (n-C16:0CoA) + 0.03 Stearyl CoA n C180CoA + 0.03 Tetradecanoyl-CoA (n-C14:0CoA) → 0.01 1 Acyl sn glycerol 3 phsophate C1868H3636O700P100 + CoA | cytosol | - | - | -
Phosphatidylserine syntase (n-C18:0) | CDP-1,2-dioctadecanoylglycerol + L-Serine → CMP + H+ + Phosphatidylserine (dioctadecanoyl, n-C18:0) | cytosol | 2.7.8.8 | - | -
Phosphatidylserine decarboxylase (n-C18:0) | H+ + Phosphatidylserine (dioctadecanoyl, n-C18:0) → CO2 + Phosphatidylethanolamine (dioctadecanoyl, n-C18:0) | cytosol | 4.1.1.65 | - | -
Phosphatidylethanolamine transport via ABC system (n-C18:0, periplasm) | ATP [cytosol] + H2O [cytosol] + Phosphatidylethanolamine (dioctadecanoyl, n-C18:0) [cytosol] → ADP [cytosol] + H+ [cytosol] + Phosphatidylethanolamine (dioctadecanoyl, n-C18:0) [periplasm] + Phosphate [cytosol] | several | - | RVCYZ000825 or RVCYZ001419 | -
Phospholipase A1 (phosphatidylethanolamine, n-C18:0) (periplasm) | H2O + Phosphatidylethanolamine (dioctadecanoyl, n-C18:0) → 2-Acyl-sn-glycero-3-phosphoethanolamine (n-C18:0) + H+ + Octadecanoate (n-C18:0) | periplasm | 3.1.1.32 | - | -
2-Acyl-sn-glycero-3-phosphoethanolamine (n-C18:0) transporter via facilitated diffusion (periplasm) | 2-Acyl-sn-glycero-3-phosphoethanolamine (n-C18:0) [periplasm] → 2-Acyl-sn-glycero-3-phosphoethanolamine (n-C18:0) [cytosol] | several | - | - | -
Lysophospholipase L2 (2-acylglycerophosphoethanolamine, n-C18:0) | 2-Acyl-sn-glycero-3-phosphoethanolamine (n-C18:0) + H2O → Sn-Glycero-3-phosphoethanolamine + H+ + Octadecanoate (n-C18:0) | cytosol | 3.1.1.5 | RVCYZ000902 | -
Glycerophosphodiester phosphodiesterase (Glycerophosphoethanolamine) | Sn-Glycero-3-phosphoethanolamine + H2O → Ethanolamine + Glycerol 3-phosphate + H+ | cytosol | 3.1.4.2, 3.1.4.46 | RVCYZ000797 | -
Ethanolamine transport via diffusion  extracellular | Ethanolamine [extracellular space] ⇌ Ethanolamine [cytosol] | several | - | - | -
Glycerol-3-phosphate acyltransferase (C12:0) | Dodecanoyl-ACP (n-C12:0ACP) + Glycerol 3-phosphate → 1-dodecanoyl-sn-glycerol 3-phosphate + Acyl carrier protein | cytosol | 2.3.1.15 | - | -
1-tetradecanoyl-sn-glycerol 3-phosphate O-acyltransferase (n-C12:0) | 1-dodecanoyl-sn-glycerol 3-phosphate + Dodecanoyl-ACP (n-C12:0ACP) → Acyl carrier protein + 1,2-didodecanoyl-sn-glycerol 3-phosphate | cytosol | 2.3.1.51 | - | -
Glycerol-3-phosphate acyltransferase (C14:1) | Glycerol 3-phosphate + Cis-tetradec-7-enoyl-[acyl-carrier protein] (n-C14:1) → 1-tetradec-7-enoyl-sn-glycerol 3-phosphate + Acyl carrier protein | cytosol | 2.3.1.15 | - | -
1-tetradec-7-enoyl-sn-glycerol 3-phosphate O-acyltransferase (n-C14:1) | 1-tetradec-7-enoyl-sn-glycerol 3-phosphate + Cis-tetradec-7-enoyl-[acyl-carrier protein] (n-C14:1) → Acyl carrier protein + 1,2-ditetradec-7-enoyl-sn-glycerol 3-phosphate | cytosol | 2.3.1.51 | - | -
Glycerol-3-phosphate acyltransferase (C16:1) | Glycerol 3-phosphate + Cis-hexadec-9-enoyl-[acyl-carrier protein] (n-C16:1) → 1-hexadec-9-enoyl-sn-glycerol 3-phosphate + Acyl carrier protein | cytosol | 2.3.1.15 | - | -
1-hexadec-7-enoyl-sn-glycerol 3-phosphate O-acyltransferase (n-C16:1) | 1-hexadec-9-enoyl-sn-glycerol 3-phosphate + Cis-hexadec-9-enoyl-[acyl-carrier protein] (n-C16:1) → Acyl carrier protein + 1,2-dihexadec-9-enoyl-sn-glycerol 3-phosphate | cytosol | 2.3.1.51 | - | -
CDP-diacylglycerol synthetase (n-C16:1) | CTP + H+ + 1,2-dihexadec-9-enoyl-sn-glycerol 3-phosphate → CDP-1,2-dihexadec-9-enoylglycerol + Diphosphate | cytosol | 2.7.7.41 | RVCYZ000057 | -
Phosphatidylglycerol synthase (n-C16:1) | CDP-1,2-dihexadec-9-enoylglycerol + Glycerol 3-phosphate → CMP + H+ + Phosphatidylglycerophosphate (dihexadec-9-enoyl, n-C16:1) | cytosol | 2.7.8.5 | - | -
Phosphatidylglycerophosphate transport via ABC system (n-C16:1, periplasm) | ATP [cytosol] + H2O [cytosol] + Phosphatidylglycerophosphate (dihexadec-9-enoyl, n-C16:1) [cytosol] → ADP [cytosol] + H+ [cytosol] + Phosphatidylglycerophosphate (dihexadec-9-enoyl, n-C16:1) [periplasm] + Phosphate [cytosol] | several | - | RVCYZ000825 or RVCYZ001419 | -
Phosphatidylglycerol phosphate phosphatase (periplasm, n-C16:1) | H2O + Phosphatidylglycerophosphate (dihexadec-9-enoyl, n-C16:1) → Phosphatidylglycerol (dihexadec-9-enoyl, n-C16:1) + Phosphate | periplasm | 3.1.3.27 | - | -
Phospholipase A1 (phosphatidylglycerol, n-C16:1) (periplasm) | H2O + Phosphatidylglycerol (dihexadec-9-enoyl, n-C16:1) → 2-Acyl-sn-glycero-3-phosphoglycerol (n-C16:1) + H+ + Hexadecenoate (n-C16:1) | periplasm | - | - | -
2-Acyl-sn-glycero-3-phosphoglycerol (n-C16:1) transporter via facilitated diffusion (periplasm) | 2-Acyl-sn-glycero-3-phosphoglycerol (n-C16:1) [periplasm] → 2-Acyl-sn-glycero-3-phosphoglycerol (n-C16:1) [cytosol] | several | - | - | -
Fatty-acid-CoA ligase (hexadecenoate transport via vectoral Co-A coupling) | ATP [cytosol] + CoA [cytosol] + H+ [periplasm] + Hexadecenoate (n-C16:1) [periplasm] → AMP [cytosol] + H+ [cytosol] + Hexadecenoyl-CoA (n-C16:1CoA) [cytosol] + Diphosphate [cytosol] | several | - | - | -
3-cis-2-trans-enoyl-CoA isomerase | Hexadecenoyl-CoA (n-C16:1CoA) ⇌ Trans-Hexadec-2-enoyl-CoA | cytosol | 5.3.3.8 | - | -
Fatty-acid-CoA thioesterase (hexadecenoate) | H2O + Hexadecenoyl-CoA (n-C16:1CoA) → CoA + H+ + Hexadecenoate (n-C16:1) | cytosol | - | RVCYZ000324 | -
Phosphatidate transport via ABC system (n-C16:1, periplasm) | ATP [cytosol] + H2O [cytosol] + 1,2-dihexadec-9-enoyl-sn-glycerol 3-phosphate [cytosol] → ADP [cytosol] + H+ [cytosol] + 1,2-dihexadec-9-enoyl-sn-glycerol 3-phosphate [periplasm] + Phosphate [cytosol] | several | - | RVCYZ000825 or RVCYZ001419 | -
Glycerol-3-phosphate acyltransferase (C18:0) | Glycerol 3-phosphate + Octadecanoyl-ACP (n-C18:0ACP) → 1-octadecanoyl-sn-glycerol 3-phosphate + Acyl carrier protein | cytosol | 2.3.1.15 | - | -
Glycerol-3-phosphate acyltransferase (C18:1) | Glycerol 3-phosphate + Cis-octadec-11-enoyl-[acyl-carrier protein] (n-C18:1) → 1-octadec-11-enoyl-sn-glycerol 3-phosphate + Acyl carrier protein | cytosol | 2.3.1.15 | - | -
1-octadec-7-enoyl-sn-glycerol 3-phosphate O-acyltransferase (n-C18:1) | 1-octadec-11-enoyl-sn-glycerol 3-phosphate + Cis-octadec-11-enoyl-[acyl-carrier protein] (n-C18:1) → Acyl carrier protein + 1,2-dioctadec-11-enoyl-sn-glycerol 3-phosphate | cytosol | 2.3.1.51 | - | -
CDP-diacylglycerol synthetase (n-C18:1) | CTP + H+ + 1,2-dioctadec-11-enoyl-sn-glycerol 3-phosphate → CDP-1,2-dioctadec-11-enoylglycerol + Diphosphate | cytosol | 2.7.7.41 | RVCYZ000057 | -
Phosphatidylglycerol synthase (n-C18:1) | CDP-1,2-dioctadec-11-enoylglycerol + Glycerol 3-phosphate → CMP + H+ + Phosphatidylglycerophosphate (dioctadec-11-enoyl, n-C18:1) | cytosol | 2.7.8.5 | - | -
Phosphatidylglycerophosphate transport via ABC system (n-C18:1, periplasm) | ATP [cytosol] + H2O [cytosol] + Phosphatidylglycerophosphate (dioctadec-11-enoyl, n-C18:1) [cytosol] → ADP [cytosol] + H+ [cytosol] + Phosphatidylglycerophosphate (dioctadec-11-enoyl, n-C18:1) [periplasm] + Phosphate [cytosol] | several | - | RVCYZ000825 or RVCYZ001419 | -
Phosphatidylglycerol phosphate phosphatase (periplasm, n-C18:1) | H2O + Phosphatidylglycerophosphate (dioctadec-11-enoyl, n-C18:1) → Phosphatidylglycerol (dioctadec-11-enoyl, n-C18:1) + Phosphate | periplasm | 3.1.3.27 | - | -
Phosphatidylserine syntase (n-C18:1) | CDP-1,2-dioctadec-11-enoylglycerol + L-Serine → CMP + H+ + Phosphatidylserine (dioctadec-11-enoyl, n-C18:1) | cytosol | 2.7.8.8 | - | -
Phosphatidylserine decarboxylase (n-C18:1) | H+ + Phosphatidylserine (dioctadec-11-enoyl, n-C18:1) → CO2 + Phosphatidylethanolamine (dioctadec-11-enoyl, n-C18:1) | cytosol | 4.1.1.65 | - | -
Phosphatidylethanolamine transport via ABC system (n-C18:1, periplasm) | ATP [cytosol] + H2O [cytosol] + Phosphatidylethanolamine (dioctadec-11-enoyl, n-C18:1) [cytosol] → ADP [cytosol] + H+ [cytosol] + Phosphatidylethanolamine (dioctadec-11-enoyl, n-C18:1) [periplasm] + Phosphate [cytosol] | several | - | RVCYZ000825 or RVCYZ001419 | -
Phosphatidate transport via ABC system (n-C18:1, periplasm) | ATP [cytosol] + H2O [cytosol] + 1,2-dioctadec-11-enoyl-sn-glycerol 3-phosphate [cytosol] → ADP [cytosol] + H+ [cytosol] + 1,2-dioctadec-11-enoyl-sn-glycerol 3-phosphate [periplasm] + Phosphate [cytosol] | several | - | RVCYZ000825 or RVCYZ001419 | -
Glycerol-3-phosphate cytidylyltransferase | CTP + Glycerol 3-phosphate + H+ → CDPglycerol + Diphosphate | cytosol | 2.7.7.39 | - | -
Lipoteichoic acid synthesis  n24   linked  glucose substituted | 2400 CDPglycerol + Diglucosyl 1 2 diacylglycerol + 2400 UDPglucose → 2400 CMP + 4800 H+ + Lipoteichoic acid n24 linked glucose substituted C26236H47072O25500P2400 + 2400 UDP | cytosol | - | - | -
Biomass reaction | 0.000223 10-Formyltetrahydrofolate + 0.513689 L-Alanine + 0.000223 S-Adenosyl-L-methionine + 0.295792 L-Arginine + 0.241055 L-Asparagine + 0.241055 L-Aspartate + 54.1248 ATP + 0.005205 Calcium + 0.005205 Chloride + 0.000576 CoA + 0.0001 Co2+ + 0.133508 CTP + 0.000709 Copper + 0.09158 L-Cysteine + 0.026166 DATP + 0.027017 DCTP + 0.027017 DGTP + 0.026166 DTTP + 0.000223 FAD + 0.006715 Fe2+ + 0.007808 Iron (Fe3+) + 0.26316 L-Glutamine + 0.26316 L-Glutamate + 0.612638 Glycine + 0.001 Glycerol teichoic acid n45 unlinked unsubstituted C151H297N2O238P46 + 0.001 Glycerol teichoic acid n45 unlinked D ala substituted C286H612N47O328P46 + 0.001 Glycerol teichoic acid n45 unlinked glucose substituted C421H749N2O464P46 + 0.215096 GTP + 48.6015 H2O + 0.094738 L-Histidine + 0.290529 L-Isoleucine + 0.195193 Potassium + 0.450531 L-Leucine + 5e-05 Lipoteichoic acid n24 linked glucose substituted C26236H47072O25500P2400 + 5e-05 Lipoteichoic acid n24 linked N acetyl D glucosamine C31036H54272N2400O25500P2400 + 5e-05 Lipoteichoic acid n24 linked D alanine substituted C19036H39872N2400O18300P2400 + 5e-05 Lipoteichoic acid n24 linked unsubstituted C11836H23072O13500P2400 + 0.343161 L-Lysine + 0.153686 L-Methionine + 0.008675 Magnesium + 0.000223 5,10-Methylenetetrahydrofolate + 0.000691 Manganese + 0.0001 Menaquinol 8 + 0.001831 NAD+ + 0.000447 NADP+ + 0.01 Peptidoglycan subunit of Bacillus subtilis + 0.185265 L-Phenylalanine + 0.221055 L-Proline + 0.000223 Pyridoxal 5'-phosphate + 0.000223 Riboflavin + 0.215792 L-Serine + 0.004338 Sulfate + 0.000223 5,6,7,8-Tetrahydrofolate + 0.000223 Thiamine diphosphate + 0.253687 L-Threonine + 0.056843 L-Tryptophan + 0.137896 L-Tyrosine + 0.144104 UTP + 0.423162 L-Valine + 0.000341 Zinc → 53.95 ADP + 53.95 H+ + 53.9457 Phosphate + 0.773903 Diphosphate | cytosol | - | - | -
Lipoteichoic acid synthesis  n24   linked  N acetylglucosamine substituted | 2400 CDPglycerol + Diglucosyl 1 2 diacylglycerol + 2400 UDP-N-acetyl-D-glucosamine → 2400 CMP + 4800 H+ + Lipoteichoic acid n24 linked N acetyl D glucosamine C31036H54272N2400O25500P2400 + 2400 UDP | cytosol | - | - | -
Lipoteichoic acid synthesis  n24   unliked  D alanine substituted | 2400 D-Alanine + 2400 ATP + 2400 CDPglycerol + Diglucosyl 1 2 diacylglycerol + 2400 H2O → 2400 AMP + 2400 CMP + 4800 H+ + Lipoteichoic acid n24 linked D alanine substituted C19036H39872N2400O18300P2400 + 2400 Diphosphate | cytosol | - | - | -
Lipoteichoic acid synthesis  n24   linked  unsubstituted | 2400 CDPglycerol + Diglucosyl 1 2 diacylglycerol → 2400 CMP + 2400 H+ + Lipoteichoic acid n24 linked unsubstituted C11836H23072O13500P2400 | cytosol | - | - | -
Glycerol 3 phosphate dehydrogenase  NAD | Dihydroxyacetone phosphate + H+ + NADH ⇌ Glycerol 3-phosphate + NAD+ | cytosol | 1.1.1.8, 1.1.1.94 | RVCYZ000352 | -
Glycerol-3-phosphatase | Glycerol 3-phosphate + H2O → Glycerol + Phosphate | cytosol | 3.1.3.2, 3.1.3.21 | RVCYZ000098 or RVCYZ000297 or RVCYZ000750 | -
Alcohol dehydrogenase (glycerol) | D-Glyceraldehyde + H+ + NADH ⇌ Glycerol + NAD+ | cytosol | 1.1.1.21, 1.1.1.72 | RVCYZ000475 or RVCYZ000872 | -
Alcohol dehydrogenase  glycerol  NADP | D-Glyceraldehyde + H+ + NADPH ⇌ Glycerol + NADP+ | cytosol | 1.1.1.2, 1.1.1.21, 1.1.1.372, 1.1.1.72 | RVCYZ000431 or RVCYZ000879 | -
Glycerol dehydrogenase | Glycerol + NAD+ → Dihydroxyacetone + H+ + NADH | cytosol | 1.1.1.6 | RVCYZ000246 | -
Dihydroxyacetone kinase | ATP + Dihydroxyacetone → ADP + Dihydroxyacetone phosphate + H+ | cytosol | 2.7.1.29 | - | -
Alkaline phosphatase | Dihydroxyacetone phosphate + H2O → Dihydroxyacetone + Phosphate | cytosol | 3.1.3.1, 3.1.3.2, 3.1.3.- | RVCYZ000196 | -
Fructose-bisphosphate aldolase | D-Fructose 1,6-bisphosphate ⇌ Dihydroxyacetone phosphate + Glyceraldehyde 3-phosphate | cytosol | 4.1.2.13 | RVCYZ000869 | -
L-fuculose 1-phosphate aldolase | L-Fuculose 1-phosphate ⇌ Dihydroxyacetone phosphate + L-Lactaldehyde | cytosol | 4.1.2.17 | RVCYZ001564 | -
Methylglyoxal synthase | Dihydroxyacetone phosphate → Methylglyoxal + Phosphate | cytosol | 4.2.3.3 | RVCYZ000520 (can also be spontaneous) | -
Aldose reductase (methylglyoxal) | H+ + Methylglyoxal + NADPH → Acetol cytosol + NADP+ | cytosol | 1.1.1.- | RVCYZ000388 or RVCYZ000879 or RVCYZ001499 or RVCYZ001566 | -
Triose-phosphate isomerase | Dihydroxyacetone phosphate ⇌ Glyceraldehyde 3-phosphate | cytosol | 5.3.1.1 | RVCYZ000747 or RVCYZ000748 | -
1-deoxy-D-xylulose 5-phosphate synthase | Glyceraldehyde 3-phosphate + H+ + Pyruvate → CO2 + 1-deoxy-D-xylulose 5-phosphate | cytosol | 2.2.1.7 | RVCYZ000240 | -
1-deoxy-D-xylulose reductoisomerase | 1-deoxy-D-xylulose 5-phosphate + H+ + NADPH → 2-C-methyl-D-erythritol 4-phosphate + NADP+ | cytosol | 1.1.1.267 | RVCYZ001176 | -
2-C-methyl-D-erythritol 4-phosphate cytidylyltransferase | 2-C-methyl-D-erythritol 4-phosphate + CTP + H+ → 4-(cytidine 5'-diphospho)-2-C-methyl-D-erythritol + Diphosphate | cytosol | 2.7.7.60 | RVCYZ000434 | -
4-(cytidine 5'-diphospho)-2-C-methyl-D-erythritol kinase | 4-(cytidine 5'-diphospho)-2-C-methyl-D-erythritol + ATP → 2-phospho-4-(cytidine 5'-diphospho)-2-C-methyl-D-erythritol + ADP + H+ | cytosol | 2.7.1.148 | RVCYZ001465 | -
2-C-methyl-D-erythritol 2,4-cyclodiphosphate synthase | 2-phospho-4-(cytidine 5'-diphospho)-2-C-methyl-D-erythritol → 2-C-methyl-D-erythritol 2,4-cyclodiphosphate + CMP | cytosol | 4.6.1.12 | RVCYZ000610 | -
2C-methyl-D-erythritol 2,4 cyclodiphosphate dehydratase | 2-C-methyl-D-erythritol 2,4-cyclodiphosphate + H+ → 1-hydroxy-2-methyl-2-(E)-butenyl 4-diphosphate + H2O | cytosol | - | - | -
1-hydroxy-2-methyl-2-(E)-butenyl 4-diphosphate reductase (dmpp) | 1-hydroxy-2-methyl-2-(E)-butenyl 4-diphosphate + H+ + NADH → Dimethylallyl diphosphate + H2O + NAD+ | cytosol | 1.17.1.2 | RVCYZ000615 or RVCYZ001087 | -
Dimethylallyltranstransferase | Dimethylallyl diphosphate + Isopentenyl diphosphate → Geranyl diphosphate + Diphosphate | cytosol | 2.5.1.1 | RVCYZ001228 | -
Geranyltranstransferase | Geranyl diphosphate + Isopentenyl diphosphate → Farnesyl diphosphate + Diphosphate | cytosol | 2.5.1.10 | - | -
Octaprenyl pyrophosphate synthase | Farnesyl diphosphate + 5 Isopentenyl diphosphate → All-trans-Octaprenyl diphosphate + 5 Diphosphate | cytosol | 2.5.1.90 | - | -
1,4-dihydroxy-2-naphthoate octaprenyltransferase | 1,4-Dihydroxy-2-naphthoate + All-trans-Octaprenyl diphosphate → 2-Demethylmenaquinone 8 + CO2 + H+ + Diphosphate | cytosol | - | RVCYZ000539 | -
NADH dehydrogenase (demethylmenaquinone-8 & 0 protons) | 2-Demethylmenaquinone 8 + H+ + NADH → 2-Demethylmenaquinol 8 + NAD+ | cytosol | - | RVCYZ001520 | -
Fumarate reductase | 2-Demethylmenaquinol 8 + Fumarate → 2-Demethylmenaquinone 8 + Succinate | cytosol | 1.3.99.1 | RVCYZ001264 or (RVCYZ001263 and RVCYZ001264) | -
O-succinylhomoserine lyase (H2S) | Hydrogen sulfide + O-Succinyl-L-homoserine ⇌ H+ + L-Homocysteine + Succinate | cytosol | 2.5.1.-, 2.5.1.48 | RVCYZ000529 or RVCYZ000530 or RVCYZ000531 or RVCYZ001269 | -
Adenosylhomocysteinase | S-Adenosyl-L-homocysteine + H2O ⇌ Adenosine + L-Homocysteine | cytosol | 3.3.1.1 | RVCYZ000441 | -
Adenosine deaminase | Adenosine + H2O + H+ → Inosine + Ammonium | cytosol | 3.5.4.4 | RVCYZ000641 | -
Insosine kinase | ATP + Inosine → ADP + H+ + IMP | cytosol | 2.7.1.73 | - | -
Adenylosuccinate synthase | L-Aspartate + GTP + IMP → N6-(1,2-Dicarboxyethyl)-AMP + GDP + 2 H+ + Phosphate | cytosol | 6.3.4.4 | RVCYZ000868 | -
Adenylsuccinate lyase | N6-(1,2-Dicarboxyethyl)-AMP ⇌ AMP + Fumarate | cytosol | 4.3.2.2 | RVCYZ000188 | -
Adenylosuccinate lyase | (S)-2-[5-Amino-1-(5-phospho-D-ribosyl)imidazole-4-carboxamido]succinate ⇌ 5-Amino-1-(5-Phospho-D-ribosyl)imidazole-4-carboxamide + Fumarate | cytosol | 4.3.2.2 | RVCYZ000188 | -
Phosphoribosylaminoimidazolecarboxamide formyltransferase | 10-Formyltetrahydrofolate + 5-Amino-1-(5-Phospho-D-ribosyl)imidazole-4-carboxamide ⇌ 5-Formamido-1-(5-phospho-D-ribosyl)imidazole-4-carboxamide + 5,6,7,8-Tetrahydrofolate | cytosol | 2.1.2.3 | RVCYZ000021 | -
IMP cyclohydrolase | H2O + IMP ⇌ 5-Formamido-1-(5-phospho-D-ribosyl)imidazole-4-carboxamide | cytosol | 2.1.2.3, 3.5.4.10 | RVCYZ000021 | -
FGFT | N2-Formyl-N1-(5-phospho-D-ribosyl)glycinamide + 2 H+ + 5,6,7,8-Tetrahydrofolate → N1-(5-Phospho-D-ribosyl)glycinamide + H2O + 5,10-Methenyltetrahydrofolate | cytosol | - | RVCYZ000218 | -
Phosphoribosylglycinamide formyltransferase | 10-Formyltetrahydrofolate + N1-(5-Phospho-D-ribosyl)glycinamide ⇌ N2-Formyl-N1-(5-phospho-D-ribosyl)glycinamide + H+ + 5,6,7,8-Tetrahydrofolate | cytosol | 2.1.2.2 | RVCYZ000218 | -
Phosphoribosylformylglycinamidine synthase | ATP + N2-Formyl-N1-(5-phospho-D-ribosyl)glycinamide + L-Glutamine + H2O → ADP + 2-(Formamido)-N1-(5-phospho-D-ribosyl)acetamidine + L-Glutamate + 2 H+ + Phosphate | cytosol | 6.3.5.3 | RVCYZ000220 | -
Phosphoribosylaminoimidazole synthase | ATP + 2-(Formamido)-N1-(5-phospho-D-ribosyl)acetamidine → ADP + 5-amino-1-(5-phospho-D-ribosyl)imidazole + H+ + Phosphate | cytosol | 6.3.3.1 | RVCYZ000233 | -
Phosphoribosylaminoimidazole carboxylase  ATP dependent | 5-amino-1-(5-phospho-D-ribosyl)imidazole + ATP + CO2 + H2O → 5-amino-1-(5-phospho-D-ribosyl)imidazole-4-carboxylate + ADP + 2 H+ + Phosphate | cytosol | - | RVCYZ000239 | -
Phosphoribosylaminoimidazole carboxylase (mutase rxn) | 5-amino-1-(5-phospho-D-ribosyl)imidazole-4-carboxylate ⇌ 5-phosphoribosyl-5-carboxyaminoimidazole | cytosol | 5.4.99.18 | RVCYZ000239 | -
Phosphoribosylaminoimidazole carboxylase | 5-amino-1-(5-phospho-D-ribosyl)imidazole + CO2 ⇌ 5-amino-1-(5-phospho-D-ribosyl)imidazole-4-carboxylate + H+ | cytosol | 4.1.1.21 | RVCYZ000239 or (RVCYZ000238 and RVCYZ000239) | -
Phosphoribosylaminoimidazolesuccinocarboxamide synthase | 5-amino-1-(5-phospho-D-ribosyl)imidazole-4-carboxylate + L-Aspartate + ATP → (S)-2-[5-Amino-1-(5-phospho-D-ribosyl)imidazole-4-carboxamido]succinate + ADP + H+ + Phosphate | cytosol | 6.3.2.6 | RVCYZ000219 | -
Phosphoribosylaminoimidazole carboxylase | 5-amino-1-(5-phospho-D-ribosyl)imidazole + ATP + Bicarbonate → 5-phosphoribosyl-5-carboxyaminoimidazole + ADP + H+ + Phosphate | cytosol | 6.3.4.18 | - | -
5-hydroxybenzimidazole synthase | 5-amino-1-(5-phospho-D-ribosyl)imidazole → Formate + Ammonium + Phosphate + 5-hydroxybenzimidazole | cytosol | - | - | -
5-hydroxybenzimidazole methyltransferase | 2 S-Adenosyl-L-methionine + NADPH + 5-hydroxybenzimidazole → 2 S-Adenosyl-L-homocysteine + H2O + H+ + NADP+ + 5,6-Dimethylbenzimidazole | cytosol | - | - | -
S-adenosylhomocysteine nucleosidase | S-Adenosyl-L-homocysteine + H2O → Adenine + S-Ribosyl-L-homocysteine | cytosol | 3.2.2.9 | RVCYZ000441 | -
Adenine deaminase | Adenine + H2O + H+ → Hypoxanthine + Ammonium | cytosol | 3.5.4.2 | RVCYZ000641 | -
Hypoxanthine reversible transport via proton symport | H+ [extracellular space] + Hypoxanthine [extracellular space] ⇌ H+ [cytosol] + Hypoxanthine [cytosol] | several | - | RVCYZ000448 | -
Hypoxanthine phosphoribosyltransferase (Hypoxanthine) | Hypoxanthine + 5-Phospho-alpha-D-ribose 1-diphosphate → IMP + Diphosphate | cytosol | 2.4.2.8 | RVCYZ000328 | -
IMP dehydrogenase | H2O + IMP + NAD+ → H+ + NADH + Xanthosine 5'-phosphate | cytosol | 1.1.1.205 | RVCYZ000065 or (RVCYZ000065 and RVCYZ000299) | -
GMP synthase | ATP + L-Glutamine + H2O + Xanthosine 5'-phosphate → AMP + L-Glutamate + GMP + 2 H+ + Diphosphate | cytosol | 6.3.5.2 | RVCYZ000379 or RVCYZ000631 | -
3-sulfino-alanine transaminase (irreversible) | 3-Sulfino-L-alanine + 2-Oxoglutarate + H+ ⇌ 3-Sulfinopyruvate + L-Glutamate | cytosol | 2.6.1.1 | - | -
N-acetylglutamate synthase | Acetyl-CoA + L-Glutamate → N-Acetyl-L-glutamate + CoA + H+ | cytosol | 2.3.1.1 | - | -
Acetylglutamate kinase | N-Acetyl-L-glutamate + ATP → N-Acetyl-L-glutamyl 5-phosphate + ADP | cytosol | 2.7.2.8 | RVCYZ000108 | -
N-acetyl-g-glutamyl-phosphate reductase | N-Acetyl-L-glutamate 5-semialdehyde + NADP+ + Phosphate ⇌ N-Acetyl-L-glutamyl 5-phosphate + H+ + NADPH | cytosol | 1.2.1.38 | RVCYZ000110 | -
Ornithine transacetylase | N2-Acetyl-L-ornithine + L-Glutamate ⇌ N-Acetyl-L-glutamate + Ornithine | cytosol | 2.3.1.35 | RVCYZ000109 | -
Arginine/ornithine antiporter | L-Arginine [extracellular space] + Ornithine [cytosol] ⇌ L-Arginine [cytosol] + Ornithine [extracellular space] | several | - | RVCYZ000925 | -
Arginine/ornithine antiporter (periplasm) | L-Arginine [periplasm] + Ornithine [cytosol] ⇌ L-Arginine [cytosol] + Ornithine [periplasm] | several | - | RVCYZ000925 | -
Argininosuccinate lyase | N(omega)-(L-Arginino)succinate ⇌ L-Arginine + Fumarate | cytosol | 4.3.2.1 | RVCYZ000103 | -
L arganine reversible transport via proton symport | L-Arginine [extracellular space] + H+ [extracellular space] ⇌ L-Arginine [cytosol] + H+ [cytosol] | several | - | RVCYZ000463 | -
Fumarate dependent DHORD | (S)-Dihydroorotate + Fumarate → Orotate + Succinate | cytosol | 1.3.98.1 | RVCYZ000996 | -
Orotate phosphoribosyltransferase | Orotidine 5'-phosphate + Diphosphate ⇌ Orotate + 5-Phospho-alpha-D-ribose 1-diphosphate | cytosol | 2.4.2.10 | RVCYZ000724 | -
Adenine phosphoribosyltransferase | Adenine + 5-Phospho-alpha-D-ribose 1-diphosphate → AMP + Diphosphate | cytosol | 2.4.2.7, 2.4.2.8 | RVCYZ000017 | -
Anthranilate phosphoribosyltransferase | Anthranilate + 5-Phospho-alpha-D-ribose 1-diphosphate → Diphosphate + N-(5-Phospho-D-ribosyl)anthranilate | cytosol | 2.4.2.18 | RVCYZ001224 | -
Phosphoribosylanthranilate isomerase (irreversible) | N-(5-Phospho-D-ribosyl)anthranilate → 1-(2-Carboxyphenylamino)-1-deoxy-D-ribulose 5-phosphate | cytosol | 5.3.1.24 | RVCYZ001145 | -
Indole-3-glycerol-phosphate synthase | 1-(2-Carboxyphenylamino)-1-deoxy-D-ribulose 5-phosphate + H+ → C'-(3-Indolyl)-glycerol 3-phosphate + CO2 + H2O | cytosol | 4.1.1.48 | - | -
Tryptophan synthase (indoleglycerol phosphate) | C'-(3-Indolyl)-glycerol 3-phosphate + L-Serine → Glyceraldehyde 3-phosphate + H2O + L-Tryptophan | cytosol | 4.2.1.20 | RVCYZ000045 and RVCYZ000046 | -
Glyceraldehyde-3-phosphate dehydrogenase | Glyceraldehyde 3-phosphate + NAD+ + Phosphate ⇌ 3-Phospho-D-glyceroyl phosphate + H+ + NADH | cytosol | 1.2.1.12, 1.2.1.59 | RVCYZ001085 | -
Glyceraldehyde-3-phosphate dehydrogenase (NAD(P)+) (phosphorylating) | 3-Phospho-D-glyceroyl phosphate + H+ + NADPH → Glyceraldehyde 3-phosphate + NADP+ + Phosphate | cytosol | 1.2.1.13, 1.2.1.59 | RVCYZ001085 | -
Pyridoxal-5-phosphate synthase | Glyceraldehyde 3-phosphate + L-Glutamine + Alpha-D-Ribose 5-phosphate → L-Glutamate + 3 H2O + H+ + Phosphate + Pyridoxal 5'-phosphate | cytosol | - | RVCYZ001038 and RVCYZ001039 | -
Acetylornithine transaminase | N2-Acetyl-L-ornithine + 2-Oxoglutarate ⇌ N-Acetyl-L-glutamate 5-semialdehyde + L-Glutamate | cytosol | 2.6.1.11 | RVCYZ000107 | -
N-acetylornithine deacetylase | N-Acetyl-L-glutamate 5-semialdehyde + H2O → Acetate + L-Glutamate 5-semialdehyde | cytosol | - | - | -